KBase model GCF_000242455.2: Citrate cycle (TCA cycle)
Organism: Singulisphaera acidiphila DSM 18658
10 reactions and 14 genes.
The model file names no subsystems; reactions are grouped by the subsystem or pathway that their identifiers have in BiGG, VMH, KEGG or MetaCyc, so a group may be only a fragment of its pathway.

1. (S)-malate:NAD+ oxidoreductase (rxn00248_c0), EC 1.1.1.299, 1.1.1.37
   NAD + L-Malate <-> NADH + Oxaloacetate + H+  (cytosol)
   Genes: SINAC_RS05390 and SINAC_RS32555
   KEGG R00342

2. acetyl-CoA:oxaloacetate C-acetyltransferase (thioester-hydrolysing) (rxn00256_c0), EC 2.3.3.1, 2.3.3.16, 2.3.3.3
   H2O + Acetyl-CoA + Oxaloacetate -> CoA + H+ + Citrate  (cytosol)
   Genes: SINAC_RS26330 and SINAC_RS11755
   KEGG R00351

3. citrate hydro-lyase (cis-aconitate-forming) (rxn00974_c0), EC 4.2.1.3, 4.2.1.4
   Citrate <-> H2O + cis-Aconitate  (cytosol)
   Genes: SINAC_RS15710 and SINAC_RS32085
   KEGG R01325

4. isocitrate hydro-lyase (cis-aconitate-forming) (rxn01388_c0), EC 4.2.1.3
   Isocitrate <-> H2O + cis-Aconitate  (cytosol)
   Genes: SINAC_RS15710 and SINAC_RS32085
   KEGG R01900

5. Succinate:CoA ligase (ADP-forming) (rxn00285_c0), EC 6.2.1.5
   ATP + CoA + Succinate <-> ADP + Phosphate + Succinyl-CoA  (cytosol)
   Genes: SINAC_RS14910 and SINAC_RS14915
   KEGG R00405

6. succinyl-CoA:enzyme N6-(dihydrolipoyl)lysine S-succinyltransferase (rxn01872_c0), EC 2.3.1.61
   Succinyl-CoA + Dihydrolipoamide <-> CoA + S-Succinyldihydrolipoamide  (cytosol)
   Genes: SINAC_RS32020
   KEGG R02570

7. 3-Carboxy-1-hydroxypropyl-ThPP:lipoamde (rxn02376_c0), EC 1.2.4.2
   Lipoamide + 3-Carboxy-1-hydroxypropyl-ThPP <-> TPP + S-Succinyldihydrolipoamide  (cytosol)
   Genes: SINAC_RS32015
   KEGG R03316

8. 2-Oxoglutarate:Thiamin diphosphate 2-oxidoreductase(decarboxylating (rxn00441_c0), EC 1.2.4.2
   2-Oxoglutarate + TPP + H+ -> CO2 + 3-Carboxy-1-hydroxypropyl-ThPP  (cytosol)
   Genes: SINAC_RS32015
   KEGG R00621

9. Isocitrate:NAD+ oxidoreductase (decarboxylating) (rxn00505_c0), EC 1.1.1.286, 1.1.1.41
   NAD + Isocitrate -> NADH + CO2 + 2-Oxoglutarate  (cytosol)
   Genes: SINAC_RS35395 and SINAC_RS15150
   KEGG R00709

10. (S)-malate hydro-lyase (fumarate-forming) (rxn00799_c0), EC 4.2.1.2
   L-Malate <-> H2O + Fumarate  (cytosol)
   Genes: SINAC_RS16440 or SINAC_RS07065
   KEGG R01082

Genes: SINAC_RS32015, SINAC_RS32020, SINAC_RS05390, SINAC_RS32555, SINAC_RS14910, SINAC_RS14915, SINAC_RS35395, SINAC_RS15150, SINAC_RS16440, SINAC_RS07065, SINAC_RS15710, SINAC_RS32085, SINAC_RS26330, SINAC_RS11755